PWY-8279 in an organism or community that the file does not name
Subsystem of B_fragilis_NCTC9343 (cumbof/muODE), a genome-scale metabolic model of an organism or community that the file does not name. It holds 113 reactions and 12 genes.

1. Butanoate:CoA ligase (AMP-forming) (rxn00873_c0), EC 6.2.1.2, 6.2.1.3
   ATP + CoA + Butyrate => H+ + AMP + PPi + Butyryl-CoA  (cytosol)
   Genes: NC_003228_3_305 or NC_003228_3_3566 or NC_003228_3_4193 or NC_003228_3_453
   KEGG R01176; MetaNetX MNXR106852

2. Palmitate:CoA ligase (AMP-forming) (rxn00947_c0), EC 6.2.1.2, 6.2.1.3
   ATP + CoA + Palmitate => H+ + AMP + PPi + Palmitoyl-CoA  (cytosol)
   Genes: NC_003228_3_305 or NC_003228_3_3566 or NC_003228_3_4193 or NC_003228_3_453
   KEGG R01280; MetaNetX MNXR99153

3. FACOAL140(ISO) (rxn05247_c0), EC 6.2.1.2, 6.2.1.3
   ATP + CoA + fa1 => AMP + PPi + fa1coa  (cytosol)
   Genes: NC_003228_3_305 or NC_003228_3_3566 or NC_003228_3_4193 or NC_003228_3_453

4. FACOAL150(anteiso) (rxn05248_c0), EC 6.2.1.2, 6.2.1.3
   ATP + CoA + fa4 => AMP + PPi + fa4coa  (cytosol)
   Genes: NC_003228_3_305 or NC_003228_3_3566 or NC_003228_3_4193 or NC_003228_3_453

5. FACOAL150(ISO) (rxn05249_c0), EC 6.2.1.2, 6.2.1.3
   ATP + CoA + fa3 => AMP + PPi + fa3coa  (cytosol)
   Genes: NC_003228_3_305 or NC_003228_3_3566 or NC_003228_3_4193 or NC_003228_3_453

6. FACOAL160(ISO) (rxn05250_c0), EC 6.2.1.2, 6.2.1.3
   ATP + CoA + fa6 => AMP + PPi + fa6coa  (cytosol)
   Genes: NC_003228_3_305 or NC_003228_3_3566 or NC_003228_3_4193 or NC_003228_3_453

7. FACOAL170(anteiso) (rxn05251_c0), EC 6.2.1.2, 6.2.1.3
   ATP + CoA + fa12 => AMP + PPi + fa12coa  (cytosol)
   Genes: NC_003228_3_305 or NC_003228_3_3566 or NC_003228_3_4193 or NC_003228_3_453

8. FACOAL170(ISO) (rxn05252_c0), EC 6.2.1.2, 6.2.1.3
   ATP + CoA + fa11 => AMP + PPi + fa11coa  (cytosol)
   Genes: NC_003228_3_305 or NC_003228_3_3566 or NC_003228_3_4193 or NC_003228_3_453

9. (3R)-3-Hydroxybutanoyl-[acyl-carrier-protein] hydro-lyase (rxn05329_c0), EC 4.2.1.59
   (R)-3-Hydroxybutanoyl-[acyl-carrier protein] => H2O + But-2-enoyl-[acyl-carrier protein]  (cytosol)
   Genes: NC_003228_3_789
   KEGG R04428; MetaNetX MNXR94886

10. Butyryl-[acyl-carrier protein]:malonyl-CoA C-acyltransferase(decarboxylating, oxoacyl- and enoyl-reducing and thioester-hydrolysing) (rxn05353_c0), EC 1.3.1.10, 1.3.1.104, 1.3.1.39
   H+ + NADPH + But-2-enoyl-[acyl-carrier protein] => NADP + Butyryl-ACP  (cytosol)
   Genes: NC_003228_3_1323
   KEGG R04430; MetaNetX MNXR108884

11. butyryl-[acyl-carrier protein]:malonyl-[acyl-carrier-protein] C-acyltransferase (decarboxylating) (rxn05346_c0), EC 2.3.1.85, 2.3.1.86
   H+ + Butyryl-ACP + Malonyl-acyl-carrierprotein- => CO2 + 3-Oxohexanoyl-[acp] + ACP  (cytosol)
   Genes: NC_003228_3_167 or NC_003228_3_2978 or NC_003228_3_305 or NC_003228_3_3833 or NC_003228_3_4193 or NC_003228_3_453
   KEGG R04952; MetaNetX MNXR109245

12. (3R)-3-Hydroxyhexanoyl-[acyl-carrier-protein]:NADP+ oxidoreductase (rxn05337_c0), EC 2.3.1.85, 2.3.1.86
   NADP + D-3-Hydroxyhexanoyl-[acp] <=> H+ + NADPH + 3-Oxohexanoyl-[acp]  (cytosol)
   Genes: NC_003228_3_305 or NC_003228_3_4193 or NC_003228_3_453
   KEGG R04953; MetaNetX MNXR94952

13. 3-hydroxyacyl-[acyl-carrier-protein] dehydratase (n-C4:0) (rxn07981_c0), EC 4.2.1.59
   (R)-3-Hydroxyacyl-[acyl-carrier protein] <=> H2O + But-2-enoyl-[acyl-carrier protein]  (cytosol)
   Genes: NC_003228_3_789

14. (3R)-3-Hydroxybutanoyl-[acyl-carrier-protein] hydro-lyase (rxn05330_c0), EC 2.3.1.85, 2.3.1.86
   D-3-Hydroxyhexanoyl-[acp] <=> H2O + (2E)-Hexenoyl-[acp]  (cytosol)
   Genes: NC_003228_3_305 or NC_003228_3_4193 or NC_003228_3_453 or NC_003228_3_789
   KEGG R04954; MetaNetX MNXR94887

15. Hexanoyl-[acyl-carrier protein]:oxoacyl- and enoyl-reducing and thioester-hydrolysing) (rxn05357_c0), EC 2.3.1.85, 2.3.1.86
   H+ + NADPH + (2E)-Hexenoyl-[acp] => NADP + Hexanoyl-ACP  (cytosol)
   Genes: NC_003228_3_1323 or NC_003228_3_305 or NC_003228_3_4193 or NC_003228_3_453
   KEGG R04956; MetaNetX MNXR109247

16. hexanoyl-[acyl-carrier protein]:malonyl-[acyl-carrier-protein] C-acyltransferase (decarboxylating) (rxn05350_c0), EC 2.3.1.85, 2.3.1.86
   H+ + Hexanoyl-ACP + Malonyl-acyl-carrierprotein- => CO2 + 3-oxooctanoyl-acp + ACP  (cytosol)
   Genes: NC_003228_3_167 or NC_003228_3_2978 or NC_003228_3_305 or NC_003228_3_3833 or NC_003228_3_4193 or NC_003228_3_453
   KEGG R04957; MetaNetX MNXR109248

17. (3R)-3-Hydroxyoctanoyl-[acyl-carrier-protein]:NADP+ oxidoreductase (rxn05341_c0), EC 2.3.1.85, 2.3.1.86
   NADP + (R)-3-Hydroxyoctanoyl-[acyl-carrier protein] <=> H+ + NADPH + 3-oxooctanoyl-acp  (cytosol)
   Genes: NC_003228_3_305 or NC_003228_3_4193 or NC_003228_3_453
   KEGG R04536; MetaNetX MNXR94953

18. (3R)-3-Hydroxypalmitoyl-[acyl-carrier-protein] hydro-lyase (rxn05332_c0), EC 2.3.1.85, 2.3.1.86
   R-3-hydroxypalmitoyl-acyl-carrierprotein- <=> H2O + (2E)-Hexadecenoyl-[acp]  (cytosol)
   Genes: NC_003228_3_305 or NC_003228_3_4193 or NC_003228_3_453 or NC_003228_3_789
   KEGG R04544; MetaNetX MNXR94881

19. Hexadecanoyl-[acyl-carrier protein:malonyl-CoA C-acyltransferase(decarboxylating, oxoacyl- and enoyl-reducing and thioester-hydrolysing) (rxn05354_c0), EC 2.3.1.85, 2.3.1.86
   H+ + NADPH + (2E)-Hexadecenoyl-[acp] => NADP + hexadecanoyl-acp  (cytosol)
   Genes: NC_003228_3_1323 or NC_003228_3_305 or NC_003228_3_4193 or NC_003228_3_453
   KEGG R04970; MetaNetX MNXR109259

20. trans hexadecenoyl-[acp] reductase (NADPH, B-specific) (rxn08393_c0), EC 1.3.1.10, 1.3.1.104, 1.3.1.39
   H+ + NADPH + (2E)-Hexadecenoyl-[acp] <=> NADP + Palmitoyl-ACP  (cytosol)
   Genes: NC_003228_3_1323

21. 3-oxoacyl-[acyl-carrier-protein] synthase (n-C18:0) (rxn08001_c0), EC 2.3.1.179, 2.3.1.41
   H+ + Malonyl-acyl-carrierprotein- + Palmitoyl-ACP => CO2 + ACP + 3-Oxooctadecanoyl-[acyl-carrier protein]  (cytosol)
   Genes: NC_003228_3_167

22. 3-oxoacyl-[acyl-carrier-protein] reductase (n-C18:0) (rxn07992_c0), EC 1.1.1.100
   H+ + NADPH + 3-Oxooctadecanoyl-[acyl-carrier protein] <=> NADP + R-3-Hydroxyoctadecanoyl-acyl-carrierprotein-  (cytosol)

23. 3-hydroxyacyl-[acyl-carrier-protein] dehydratase (n-C18:0) (rxn07979_c0), EC 4.2.1.59
   R-3-Hydroxyoctadecanoyl-acyl-carrierprotein- => H2O + trans-octadec-2-enoyl-[acyl-carrier protein]  (cytosol)
   Genes: NC_003228_3_789
   KEGG R07764; MetaNetX MNXR94883

24. (3R)-3-Hydroxybutanoyl-[acyl-carrier-protein] hydro-lyase (rxn05334_c0), EC 2.3.1.85, 2.3.1.86
   (R)-3-Hydroxyoctanoyl-[acyl-carrier protein] => H2O + (2E)-Octenoyl-[acp]  (cytosol)
   Genes: NC_003228_3_305 or NC_003228_3_4193 or NC_003228_3_453 or NC_003228_3_789
   KEGG R04537; MetaNetX MNXR94888

25. Octanoyl-[acyl-carrier protein]:malonyl-CoA C-acyltransferase(decarboxylating, oxoacyl- and enoyl-reducing and thioester-hydrolysing) (rxn05352_c0), EC 2.3.1.85, 2.3.1.86
   H+ + NADPH + (2E)-Octenoyl-[acp] => NADP + Octanoyl-ACP  (cytosol)
   Genes: NC_003228_3_1323 or NC_003228_3_305 or NC_003228_3_4193 or NC_003228_3_453
   KEGG R04959; MetaNetX MNXR109250

26. Octanoyl-[acyl-carrier protein]:malonyl-[acyl-carrier-protein] C-acyltransferase (decarboxylating) (rxn05343_c0), EC 2.3.1.85, 2.3.1.86
   H+ + Octanoyl-ACP + Malonyl-acyl-carrierprotein- => CO2 + 3-oxodecanoyl-acp + ACP  (cytosol)
   Genes: NC_003228_3_167 or NC_003228_3_2978 or NC_003228_3_305 or NC_003228_3_3833 or NC_003228_3_4193 or NC_003228_3_453
   KEGG R04960; MetaNetX MNXR109251

27. (3R)-3-Hydroxydecanoyl-[acyl-carrier-protein]:NADP+ oxidoreductase (rxn05338_c0), EC 2.3.1.85, 2.3.1.86
   H+ + NADPH + 3-oxodecanoyl-acp => NADP + (R)-3-Hydroxydecanoyl-[acyl-carrier protein]  (cytosol)
   Genes: NC_003228_3_305 or NC_003228_3_4193 or NC_003228_3_453
   KEGG R04534; MetaNetX MNXR94941

28. (3R)-3-Hydroxybutanoyl-[acyl-carrier-protein] hydro-lyase (rxn05333_c0), EC 2.3.1.85, 2.3.1.86
   (R)-3-Hydroxydecanoyl-[acyl-carrier protein] <=> H2O + (2E)-Decenoyl-[acp]  (cytosol)
   Genes: NC_003228_3_305 or NC_003228_3_4193 or NC_003228_3_453 or NC_003228_3_789
   KEGG R04535; MetaNetX MNXR94876

29. Decanoyl-[acyl-carrier protein]:malonyl-CoA C-acyltransferase(decarboxylating, oxoacyl- and enoyl-reducing and thioester-hydrolysing) (rxn05356_c0), EC 2.3.1.85, 2.3.1.86
   H+ + NADPH + (2E)-Decenoyl-[acp] => NADP + Decanoyl-ACP  (cytosol)
   Genes: NC_003228_3_1323 or NC_003228_3_305 or NC_003228_3_4193 or NC_003228_3_453
   KEGG R04962; MetaNetX MNXR109253

30. Decanoyl-[acyl-carrier protein]:malonyl-[acyl-carrier-protein] C-acyltransferase (decarboxylating) (rxn05348_c0), EC 2.3.1.85, 2.3.1.86
   H+ + Decanoyl-ACP + Malonyl-acyl-carrierprotein- => CO2 + 3-oxododecanoyl-acp + ACP  (cytosol)
   Genes: NC_003228_3_167 or NC_003228_3_2978 or NC_003228_3_305 or NC_003228_3_3833 or NC_003228_3_4193 or NC_003228_3_453
   KEGG R04963; MetaNetX MNXR109254

31. (3R)-3-Hydroxydodecanoyl-[acyl-carrier-protein]:NADP+ oxidoreductase (rxn05340_c0), EC 2.3.1.85, 2.3.1.86
   NADP + D-3-Hydroxydodecanoyl-[acp] <=> H+ + NADPH + 3-oxododecanoyl-acp  (cytosol)
   Genes: NC_003228_3_305 or NC_003228_3_4193 or NC_003228_3_453
   KEGG R04964; MetaNetX MNXR94942

32. fatty-acyl-ACP hydrolase (rxn08433_c0), EC 3.1.2.14
   H2O + Decanoyl-ACP => H+ + ACP + Decanoate  (cytosol)
   KEGG R08158; MetaNetX MNXR111735

33. fatty-acid--CoA ligase (decanoate), peroxisomal (rxn09453_c0), EC 6.2.1.2, 6.2.1.3
   ATP + CoA + Decanoate => H+ + AMP + PPi + Decanoyl-CoA  (cytosol)
   Genes: NC_003228_3_305 or NC_003228_3_3566 or NC_003228_3_4193 or NC_003228_3_453
   MetaNetX MNXR118203

34. fatty-acyl-ACP hydrolase (rxn08438_c0), EC 3.1.2.14
   H2O + Octanoyl-ACP => H+ + ACP + octanoate  (cytosol)
   KEGG R08157; MetaNetX MNXR111734

35. octanoyl-CoA ligase (rxn09444_c0), EC 6.2.1.2, 6.2.1.3
   ATP + CoA + octanoate => H+ + AMP + PPi + Octanoyl-CoA  (cytosol)
   Genes: NC_003228_3_305 or NC_003228_3_3566 or NC_003228_3_4193 or NC_003228_3_453
   MetaNetX MNXR99205

36. (3R)-3-Hydroxypalmitoyl-[acyl-carrier-protein] hydro-lyase (rxn05335_c0), EC 2.3.1.85, 2.3.1.86
   HMA <=> H2O + (2E)-Tetradecenoyl-[acp]  (cytosol)
   Genes: NC_003228_3_305 or NC_003228_3_4193 or NC_003228_3_453 or NC_003228_3_789
   KEGG R04568; MetaNetX MNXR94879

37. Tetradecanoyl-[acyl-carrier protein]:malonyl-CoA C-acyltransferase(decarboxylating, oxoacyl- and enoyl-reducing and thioester-hydrolysing) (rxn05351_c0), EC 2.3.1.85, 2.3.1.86
   H+ + NADPH + (2E)-Tetradecenoyl-[acp] => NADP + Myristoyl-ACP  (cytosol)
   Genes: NC_003228_3_1323 or NC_003228_3_305 or NC_003228_3_4193 or NC_003228_3_453
   KEGG R04967; MetaNetX MNXR109256

38. Tetradecanoyl-[acyl-carrier protein]:malonyl-[acyl-carrier-protein] C-acyltransferase (decarboxylating) (rxn05344_c0), EC 2.3.1.85, 2.3.1.86
   H+ + Myristoyl-ACP + Malonyl-acyl-carrierprotein- => CO2 + 3-oxohexadecanoyl-acp + ACP  (cytosol)
   Genes: NC_003228_3_167 or NC_003228_3_2978 or NC_003228_3_305 or NC_003228_3_3833 or NC_003228_3_4193 or NC_003228_3_453
   KEGG R04968; MetaNetX MNXR109257

39. (3R)-3-Hydroxypalmitoyl-[acyl-carrier-protein]:NADP+ oxidoreductase (rxn05336_c0), EC 2.3.1.85, 2.3.1.86
   NADP + R-3-hydroxypalmitoyl-acyl-carrierprotein- <=> H+ + NADPH + 3-oxohexadecanoyl-acp  (cytosol)
   Genes: NC_003228_3_305 or NC_003228_3_4193 or NC_003228_3_453
   KEGG R04543; MetaNetX MNXR94946

40. fatty-acyl-ACP hydrolase (rxn08434_c0), EC 3.1.2.14
   H2O + Myristoyl-ACP => H+ + ACP + Myristic acid  (cytosol)
   KEGG R08159; MetaNetX MNXR111736

41. acyl-coenzyme A ligase (rxn05736_c0), EC 6.2.1.2, 6.2.1.3
   ATP + CoA + Myristic acid => H+ + AMP + PPi + Myristoyl-CoA  (cytosol)
   Genes: NC_003228_3_305 or NC_003228_3_3566 or NC_003228_3_4193 or NC_003228_3_453

42. (3R)-3-Hydroxybutanoyl-[acyl-carrier protein]:NADP+ oxidoreductase (rxn05339_c0), EC 2.3.1.85, 2.3.1.86
   NADP + (R)-3-Hydroxybutanoyl-[acyl-carrier protein] <=> H+ + NADPH + Acetoacetyl-ACP  (cytosol)
   Genes: NC_003228_3_305 or NC_003228_3_4193 or NC_003228_3_453
   KEGG R04533; MetaNetX MNXR94951

43. (3R)-3-Hydroxytetradecanoyl-[acyl-carrier-protein]:NADP+ oxidoreductase (rxn05342_c0), EC 2.3.1.85, 2.3.1.86
   NADP + HMA <=> H+ + NADPH + 3-oxotetradecanoyl-acp  (cytosol)
   Genes: NC_003228_3_305 or NC_003228_3_4193 or NC_003228_3_453
   KEGG R04566; MetaNetX MNXR94944

44. Acyl-[acyl-carrier-protein]:malonyl-[acyl-carrier-protein] C-acyltransferase (decarboxylating) (rxn05347_c0), EC 2.3.1.85, 2.3.1.86
   H+ + Malonyl-acyl-carrierprotein- + Acetyl-ACP => CO2 + Acetoacetyl-ACP + ACP  (cytosol)
   Genes: NC_003228_3_167 or NC_003228_3_2978 or NC_003228_3_305 or NC_003228_3_3833 or NC_003228_3_4193 or NC_003228_3_453
   KEGG R04355; MetaNetX MNXR100912

45. Dodecanoyl-[acyl-carrier protein]: malonyl-CoA C-acyltransferase(decarboxylating, oxoacyl- and enoyl-reducing and thioester-hydrolysing) (rxn05355_c0), EC 2.3.1.85, 2.3.1.86
   H+ + NADPH + (2E)-Dodecenoyl-[acp] => NADP + Dodecanoyl-ACP  (cytosol)
   Genes: NC_003228_3_1323 or NC_003228_3_305 or NC_003228_3_4193 or NC_003228_3_453
   KEGG R04725; MetaNetX MNXR109081

46. dodecanoyl-[acyl-carrier-protein]:malonyl-[acyl-carrier-protein] C-acyltransferase (decarboxylating) (rxn05345_c0), EC 2.3.1.85, 2.3.1.86
   H+ + Dodecanoyl-ACP + Malonyl-acyl-carrierprotein- => CO2 + 3-oxotetradecanoyl-acp + ACP  (cytosol)
   Genes: NC_003228_3_167 or NC_003228_3_2978 or NC_003228_3_305 or NC_003228_3_3833 or NC_003228_3_4193 or NC_003228_3_453
   KEGG R04726; MetaNetX MNXR109082

47. Dodecanoyl-[acyl-carrier-protein] hydrolase (rxn06556_c0), EC 3.1.2.21
   H2O + Dodecanoyl-ACP => H+ + ACP + ddca  (cytosol)
   Genes: NC_003228_3_1211 or NC_003228_3_1995 or NC_003228_3_3795
   KEGG R04014; MetaNetX MNXR108591

48. acyl-coenzyme A ligase (rxn09452_c0), EC 6.2.1.2, 6.2.1.3
   ATP + CoA + ddca => H+ + AMP + PPi + Lauroyl-CoA  (cytosol)
   Genes: NC_003228_3_305 or NC_003228_3_3566 or NC_003228_3_4193 or NC_003228_3_453
   MetaNetX MNXR120051

49. 4-methyl-3-oxo-hexanoyl-ACP:NADP+ oxidoreductase (rxn05360_c0), EC 1.1.1.100
   H+ + NADPH + 4-methyl-3-oxo-hexanoyl-ACP <=> NADP + 4-methyl-3-hydroxy-hexanoyl-ACP  (cytosol)

50. 6-methyl-3-oxo-octanoyl-ACP:NADP+ oxidoreductase (rxn05364_c0), EC 1.1.1.100
   H+ + NADPH + 6-methyl-3-oxo-octanoyl-ACP <=> NADP + 6-methyl-3-hydroxy-octanoyl-ACP  (cytosol)

51. 8-methyl-3-oxo-decanoyl-ACP:NADP+ oxidoreductase (rxn05368_c0), EC 1.1.1.100
   H+ + NADPH + 8-methyl-3-oxo-decanoyl-ACP <=> NADP + 8-methyl-3-hydroxy-decanoyl-ACP  (cytosol)

52. 10-methyl-3-oxo-dodecanoyl-ACP:NADP+ oxidoreductase (rxn05372_c0), EC 1.1.1.100
   H+ + NADPH + 10-methyl-3-oxo-dodecanoyl-ACP <=> NADP + 10-methyl-3-hydroxy-dodecanoyl-ACP  (cytosol)

53. 12-methyl-3-oxo-tetra-decanoyl-ACP:NADP+ oxidoreductase (rxn05376_c0), EC 1.1.1.100
   H+ + NADPH + 12-methyl-3-oxo-tetra-decanoyl-ACP <=> NADP + 12-methyl-3-hydroxy-tetra-decanoyl-ACP  (cytosol)

54. 14-methyl-3-oxo-hexa-decanoyl-ACP:NADP+ oxidoreductase (rxn05380_c0), EC 1.1.1.100
   H+ + NADPH + 14-methyl-3-oxo-hexa-decanoyl-ACP <=> NADP + 14-methyl-3-hydroxy-hexa-decanoyl-ACP  (cytosol)

55. 5-methyl-3-oxo-hexanoyl-ACP:NADP+ oxidoreductase (rxn05385_c0), EC 1.1.1.100
   H+ + NADPH + 5-methyl-3-oxo-hexanoyl-ACP <=> NADP + 5-methyl-3-hydroxy-hexanoyl-ACP  (cytosol)

56. 7-methyl-3-oxo-octanoyl-ACP:NADP+ oxidoreductase (rxn05389_c0), EC 1.1.1.100
   H+ + NADPH + 7-methyl-3-oxo-octanoyl-ACP <=> NADP + 7-methyl-3-hydroxy-octanoyl-ACP  (cytosol)

57. 9-methyl-3-oxo-decanoyl-ACP:NADP+ oxidoreductase (rxn05393_c0), EC 1.1.1.100
   H+ + NADPH + 9-methyl-3-oxo-decanoyl-ACP <=> NADP + 9-methyl-3-hydroxy-decanoyl-ACP  (cytosol)

58. 11-methyl-3-oxo-dodecanoyl-ACP:NADP+ oxidoreductase (rxn05397_c0), EC 1.1.1.100
   H+ + NADPH + 11-methyl-3-oxo-dodecanoyl-ACP <=> NADP + 11-methyl-3-hydroxy-dodecanoyl-ACP  (cytosol)

59. 13-methyl-3-oxo-tetra-decanoyl-ACP:NADP+ oxidoreductase (rxn05401_c0), EC 1.1.1.100
   H+ + NADPH + 13-methyl-3-oxo-tetra-decanoyl-ACP <=> NADP + 13-methyl-3-hydroxy-tetra-decanoyl-ACP  (cytosol)

60. 15-methyl-3-oxo-hexa-decanoyl-ACP:NADP+ oxidoreductase (rxn05405_c0), EC 1.1.1.100
   H+ + NADPH + 15-methyl-3-oxo-hexa-decanoyl-ACP <=> NADP + 15-methyl-3-hydroxy-hexa-decanoyl-ACP  (cytosol)

61. 4-methyl-3-oxo-pentanoyl-ACP:NADP+ oxidoreductase (rxn05410_c0), EC 1.1.1.100
   H+ + NADPH + 4-methyl-3-oxo-pentanoyl-ACP <=> NADP + 4-methyl-3-hydroxy-pentanoyl-ACP  (cytosol)

62. 6-methyl-3-oxo-heptanoyl-ACP:NADP+ oxidoreductase (rxn05414_c0), EC 1.1.1.100
   H+ + NADPH + 6-methyl-3-oxo-heptanoyl-ACP <=> NADP + 6-methyl-3-hydroxy-heptanoyl-ACP  (cytosol)

63. 8-methyl-3-oxo-nonanoyl-ACP:NADP+ oxidoreductase (rxn05418_c0), EC 1.1.1.100
   H+ + NADPH + 8-methyl-3-oxo-nonanoyl-ACP <=> NADP + 8-methyl-3-hydroxy-nonanoyl-ACP  (cytosol)

64. 10-methyl-3-oxo-undecanoyl-ACP:NADP+ oxidoreductase (rxn05422_c0), EC 1.1.1.100
   H+ + NADPH + 10-methyl-3-oxo-undecanoyl-ACP <=> NADP + 10-methyl-3-hydroxy-undecanoyl-ACP  (cytosol)

65. 12-methyl-3-oxo-tridecanoyl-ACP:NADP+ oxidoreductase (rxn05426_c0), EC 1.1.1.100
   H+ + NADPH + 12-methyl-3-oxo-tridecanoyl-ACP <=> NADP + 12-methyl-3-hydroxy-tridecanoyl-ACP  (cytosol)

66. 14-methyl-3-oxo-pentadecanoyl-ACP:NADP+ oxidoreductase (rxn05430_c0), EC 1.1.1.100
   H+ + NADPH + 14-methyl-3-oxo-pentadecanoyl-ACP <=> NADP + 14-methyl-3-hydroxy-pentadecanoyl-ACP  (cytosol)

67. 3-Hydroxyoctodecanoyl-ACP:NADP+ oxidoreductase (rxn05461_c0), EC 1.1.1.100
   H+ + NADPH + 3-Oxooctodecanoyl-ACP <=> NADP + 3-Hydroxyoctodecanoyl-ACP  (cytosol)

68. Acyl-[acyl-carrier protein]:NADP+ oxidoreductase (A-specific) (rxn05995_c0), EC 1.3.1.10, 1.3.1.104, 1.3.1.39
   H+ + NADPH + trans-2,3-Dehydroacyl-[acyl-carrier protein] => NADP + Acyl-[acyl-carrier protein]  (cytosol)
   Genes: NC_003228_3_1323
   KEGG R01404; MetaNetX MNXR106971

69. (3R)-3-Hydroxypalmitoyl-[acyl-carrier protein] hydro-lyase (rxn06698_c0), EC 4.2.1.59
   R-3-hydroxypalmitoyl-acyl-carrierprotein- <=> H2O + 2-Hexadecenoyl-[acyl-carrier protein]  (cytosol)
   Genes: NC_003228_3_789

70. 3-oxoacyl-[acyl-carrier-protein] synthase (n-C12:1) (rxn07997_c0), EC 2.3.1.179, 2.3.1.41
   H+ + Malonyl-acyl-carrierprotein- + cis-dec-3-enoyl-[acyl-carrier protein] => CO2 + ACP + 3-oxo-cis-dodec-5-enoyl-[acyl-carrier protein]  (cytosol)
   Genes: NC_003228_3_167

71. 3-oxoacyl-[acyl-carrier-protein] reductase (n-C12:1) (rxn07987_c0), EC 1.1.1.100
   H+ + NADPH + 3-oxo-cis-dodec-5-enoyl-[acyl-carrier protein] <=> NADP + (R)-3-hydroxy-cis-dodec-5-enoyl-[acyl-carrier protein]  (cytosol)

72. 3-hydroxyacyl-[acyl-carrier-protein] dehydratase (n-C12:1) (rxn07976_c0), EC 4.2.1.59
   (R)-3-hydroxy-cis-dodec-5-enoyl-[acyl-carrier protein] => H2O + trans-3-cis-5-dodecenoyl-[acyl-carrier protein]  (cytosol)
   Genes: NC_003228_3_789

73. enoyl-[acyl-carrier-protein] reductase (NADPH) (n-C12:1) (rxn08387_c0), EC 1.3.1.10, 1.3.1.104, 1.3.1.39
   H+ + NADPH + trans-3-cis-5-dodecenoyl-[acyl-carrier protein] <=> NADP + cis-dodec-5-enoyl-[acyl-carrier protein]  (cytosol)
   Genes: NC_003228_3_1323

74. 3-oxoacyl-[acyl-carrier-protein] synthase (n-C14:1) (rxn07998_c0), EC 2.3.1.179, 2.3.1.41
   H+ + Malonyl-acyl-carrierprotein- + cis-dodec-5-enoyl-[acyl-carrier protein] => CO2 + ACP + 3-oxo-cis-myristol-7-eoyl-[acyl-carrier protein]  (cytosol)
   Genes: NC_003228_3_167

75. 3-oxoacyl-[acyl-carrier-protein] reductase (n-C14:1) (rxn07989_c0), EC 1.1.1.100
   H+ + NADPH + 3-oxo-cis-myristol-7-eoyl-[acyl-carrier protein] <=> NADP + (R)-3-hydroxy-cis-myristol-7-eoyl-[acyl-carrier protein]  (cytosol)

76. 3-hydroxyacyl-[acyl-carrier-protein] dehydratase (n-C14:1) (rxn07977_c0), EC 4.2.1.59
   (R)-3-hydroxy-cis-myristol-7-eoyl-[acyl-carrier protein] => H2O + trans-3-cis-7-myristoleoyl-[acyl-carrier protein]  (cytosol)
   Genes: NC_003228_3_789

77. enoyl-[acyl-carrier-protein] reductase (NADPH) (n-C14:1) (rxn08391_c0), EC 1.3.1.10, 1.3.1.104, 1.3.1.39
   H+ + NADPH + trans-3-cis-7-myristoleoyl-[acyl-carrier protein] <=> NADP + Tetradecenoyl-ACP  (cytosol)
   Genes: NC_003228_3_1323

78. 3-oxoacyl-[acyl-carrier-protein] synthase (n-C16:1) (rxn08000_c0), EC 2.3.1.179, 2.3.1.41
   H+ + Malonyl-acyl-carrierprotein- + Tetradecenoyl-ACP => CO2 + ACP + 3-oxo-cis-palm-9-eoyl-[acyl-carrier protein]  (cytosol)
   Genes: NC_003228_3_167

79. 3-oxoacyl-[acyl-carrier-protein] reductase (n-C16:1) (rxn07991_c0), EC 1.1.1.100
   H+ + NADPH + 3-oxo-cis-palm-9-eoyl-[acyl-carrier protein] <=> NADP + (R)-3-hydroxy-cis-palm-9-eoyl-[acyl-carrier protein]  (cytosol)

80. 3-hydroxyacyl-[acyl-carrier-protein] dehydratase (n-C16:1) (rxn07978_c0), EC 4.2.1.59
   (R)-3-hydroxy-cis-palm-9-eoyl-[acyl-carrier protein] => H2O + trans-3-cis-9-palmitoleoyl-[acyl-carrier protein]  (cytosol)
   Genes: NC_003228_3_789

81. enoyl-[acyl-carrier-protein] reductase (NADPH) (n-C16:1) (rxn08395_c0), EC 1.3.1.10, 1.3.1.104, 1.3.1.39
   H+ + NADPH + trans-3-cis-9-palmitoleoyl-[acyl-carrier protein] <=> NADP + Hexadecenoyl-ACP  (cytosol)
   Genes: NC_003228_3_1323

82. 3-oxoacyl-[acyl-carrier-protein] synthase (n-C18:1) (rxn08002_c0), EC 2.3.1.179, 2.3.1.41
   H+ + Malonyl-acyl-carrierprotein- + Hexadecenoyl-ACP => CO2 + ACP + 3-oxo-cis-vacc-11-enoyl-[acyl-carrier protein]  (cytosol)
   Genes: NC_003228_3_167

83. 3-oxoacyl-[acyl-carrier-protein] reductase (n-C18:1) (rxn07993_c0), EC 1.1.1.100
   H+ + NADPH + 3-oxo-cis-vacc-11-enoyl-[acyl-carrier protein] <=> NADP + (R)-3-hydroxy-cis-vacc-11-enoyl-[acyl-carrier protein]  (cytosol)

84. 3-hydroxyacyl-[acyl-carrier-protein] dehydratase (n-C18:1) (rxn07980_c0), EC 4.2.1.59
   (R)-3-hydroxy-cis-vacc-11-enoyl-[acyl-carrier protein] => H2O + trans-3-cis-11-vacceoyl-[acyl-carrier protein]  (cytosol)
   Genes: NC_003228_3_789

85. enoyl-[acyl-carrier-protein] reductase (NADPH) (n-C18:1) (rxn08399_c0), EC 1.3.1.10, 1.3.1.104, 1.3.1.39
   H+ + NADPH + trans-3-cis-11-vacceoyl-[acyl-carrier protein] <=> NADP + Octadecenoyl-ACP  (cytosol)
   Genes: NC_003228_3_1323

86. fatty-acid-CoA ligase (decanoate transport via vectoral Co-A coupling) (rxn08448_c0), EC 6.2.1.2, 6.2.1.3
   ATP [cytosol] + CoA [cytosol] + H+ [extracellular space] + Decanoate [extracellular space] => 2 H+ [cytosol] + AMP [cytosol] + PPi [cytosol] + Decanoyl-CoA [cytosol]
   Genes: NC_003228_3_305 or NC_003228_3_3566 or NC_003228_3_4193 or NC_003228_3_453

87. fatty-acid-CoA ligase (dodecanoate transport via vectoral Co-A coupling) (rxn08449_c0), EC 6.2.1.2, 6.2.1.3
   ATP [cytosol] + CoA [cytosol] + H+ [extracellular space] + ddca [extracellular space] => 2 H+ [cytosol] + AMP [cytosol] + PPi [cytosol] + Lauroyl-CoA [cytosol]
   Genes: NC_003228_3_305 or NC_003228_3_3566 or NC_003228_3_4193 or NC_003228_3_453

88. fatty-acid-CoA ligase (tetradecanoate transport via vectoral Co-A coupling) (rxn08450_c0), EC 6.2.1.2, 6.2.1.3
   ATP [cytosol] + CoA [cytosol] + H+ [extracellular space] + Myristic acid [extracellular space] => 2 H+ [cytosol] + AMP [cytosol] + PPi [cytosol] + Myristoyl-CoA [cytosol]
   Genes: NC_003228_3_305 or NC_003228_3_3566 or NC_003228_3_4193 or NC_003228_3_453

89. fatty-acid-CoA ligase (tetradecenoate transport via vectoral Co-A coupling) (rxn08451_c0), EC 6.2.1.2, 6.2.1.3
   ATP [cytosol] + CoA [cytosol] + H+ [extracellular space] + tetradecenoate [extracellular space] => H+ [cytosol] + AMP [cytosol] + PPi [cytosol] + Tetradecenoyl-CoA [cytosol]
   Genes: NC_003228_3_305 or NC_003228_3_3566 or NC_003228_3_4193 or NC_003228_3_453

90. fatty-acid-CoA ligase (hexadecanoate transport via vectoral Co-A coupling) (rxn08452_c0), EC 6.2.1.2, 6.2.1.3
   ATP [cytosol] + CoA [cytosol] + H+ [extracellular space] + Palmitate [extracellular space] => 2 H+ [cytosol] + AMP [cytosol] + PPi [cytosol] + Palmitoyl-CoA [cytosol]
   Genes: NC_003228_3_305 or NC_003228_3_3566 or NC_003228_3_4193 or NC_003228_3_453

91. fatty-acid-CoA ligase (hexadecenoate transport via vectoral Co-A coupling) (rxn08453_c0), EC 6.2.1.2, 6.2.1.3
   ATP [cytosol] + CoA [cytosol] + H+ [extracellular space] + hexadecenoate [extracellular space] => H+ [cytosol] + AMP [cytosol] + PPi [cytosol] + Hexadecenoyl-CoA [cytosol]
   Genes: NC_003228_3_305 or NC_003228_3_3566 or NC_003228_3_4193 or NC_003228_3_453

92. fatty-acid-CoA ligase (octadecanoate transport via vectoral Co-A coupling) (rxn08454_c0), EC 6.2.1.2, 6.2.1.3
   ATP [cytosol] + CoA [cytosol] + H+ [extracellular space] + ocdca [extracellular space] => 2 H+ [cytosol] + AMP [cytosol] + PPi [cytosol] + strcoa [cytosol]
   Genes: NC_003228_3_305 or NC_003228_3_3566 or NC_003228_3_4193 or NC_003228_3_453

93. fatty-acid-CoA ligase (octadecenoate transport via vectoral Co-A coupling) (rxn08455_c0), EC 6.2.1.2, 6.2.1.3
   ATP [cytosol] + CoA [cytosol] + H+ [extracellular space] + octadecenoate [extracellular space] => H+ [cytosol] + AMP [cytosol] + PPi [cytosol] + Octadecenoyl-CoA [cytosol]
   Genes: NC_003228_3_305 or NC_003228_3_3566 or NC_003228_3_4193 or NC_003228_3_453

94. fatty-acid-CoA ligase (hexanoate transport via vectoral Co-A coupling) (rxn08456_c0), EC 6.2.1.2, 6.2.1.3
   ATP [cytosol] + CoA [cytosol] + H+ [extracellular space] + Hexanoate [extracellular space] => 2 H+ [cytosol] + AMP [cytosol] + PPi [cytosol] + Hexanoyl-CoA [cytosol]
   Genes: NC_003228_3_305 or NC_003228_3_3566 or NC_003228_3_4193 or NC_003228_3_453

95. fatty-acid-CoA ligase (octanoate transport via vectoral Co-A coupling) (rxn08457_c0), EC 6.2.1.2, 6.2.1.3
   ATP [cytosol] + CoA [cytosol] + H+ [extracellular space] + octanoate [extracellular space] => 2 H+ [cytosol] + AMP [cytosol] + PPi [cytosol] + Octanoyl-CoA [cytosol]
   Genes: NC_003228_3_305 or NC_003228_3_3566 or NC_003228_3_4193 or NC_003228_3_453

96. fatty-acid--CoA ligase (octadecynoate) (rxn09447_c0), EC 6.2.1.2, 6.2.1.3
   ATP + CoA + octadecynoate => AMP + PPi + Octadecynoyl-CoA  (cytosol)
   Genes: NC_003228_3_305 or NC_003228_3_3566 or NC_003228_3_4193 or NC_003228_3_453

97. fatty-acyl-ACP hydrolase (rxn09456_c0), EC 3.1.2.14
   H2O + Octadecanoyl-ACP => H+ + ACP + ocdca  (cytosol)

98. acyl-coenzyme A ligase (rxn09449_c0), EC 6.2.1.2, 6.2.1.3
   ATP + CoA + ocdca => H+ + AMP + PPi + strcoa  (cytosol)
   Genes: NC_003228_3_305 or NC_003228_3_3566 or NC_003228_3_4193 or NC_003228_3_453
   MetaNetX MNXR99164

99. fatty-acid--CoA ligase (Iso-C16:1) (rxn10019_c0), EC 6.2.1.2, 6.2.1.3
   ATP + CoA + Fatty acid (Iso-C16:1) <=> H+ + AMP + PPi + Iso-C16:1 CoA  (cytosol)
   Genes: NC_003228_3_305 or NC_003228_3_3566 or NC_003228_3_4193 or NC_003228_3_453

100. fatty-acid--CoA ligase (anteiso-C17:1) (rxn10020_c0), EC 6.2.1.2, 6.2.1.3
   ATP + CoA + Fatty acid (Anteiso-C17:1) <=> H+ + AMP + PPi + Anteiso-C17:1 CoA  (cytosol)
   Genes: NC_003228_3_305 or NC_003228_3_3566 or NC_003228_3_4193 or NC_003228_3_453

101. fatty-acid--CoA ligase (Iso-C17:1) (rxn10021_c0), EC 6.2.1.2, 6.2.1.3
   ATP + CoA + Fatty acid (Iso-C17:1) <=> H+ + AMP + PPi + Iso-C17:1 CoA  (cytosol)
   Genes: NC_003228_3_305 or NC_003228_3_3566 or NC_003228_3_4193 or NC_003228_3_453

102. fatty-acid--CoA ligase (Iso-C14:0) (rxn10404_c0), EC 6.2.1.2, 6.2.1.3
   ATP + CoA + fa1 => AMP + PPi + Iso-C14:0 CoA  (cytosol)
   Genes: NC_003228_3_305 or NC_003228_3_3566 or NC_003228_3_4193 or NC_003228_3_453

103. fatty-acid--CoA ligase (anteiso-C15:0) (rxn10405_c0), EC 6.2.1.2, 6.2.1.3
   ATP + CoA + fa4 => AMP + PPi + Anteiso-C15:0 CoA  (cytosol)
   Genes: NC_003228_3_305 or NC_003228_3_3566 or NC_003228_3_4193 or NC_003228_3_453

104. fatty-acid--CoA ligase (Iso-C15:0) (rxn10406_c0), EC 6.2.1.2, 6.2.1.3
   ATP + CoA + fa3 => AMP + PPi + Iso-C15:0 CoA  (cytosol)
   Genes: NC_003228_3_305 or NC_003228_3_3566 or NC_003228_3_4193 or NC_003228_3_453

105. fatty-acid--CoA ligase (Iso-C16:0) (rxn10407_c0), EC 6.2.1.2, 6.2.1.3
   ATP + CoA + fa6 => AMP + PPi + Iso-C16:0 CoA  (cytosol)
   Genes: NC_003228_3_305 or NC_003228_3_3566 or NC_003228_3_4193 or NC_003228_3_453

106. fatty-acid--CoA ligase (Iso-C17:0) (rxn10409_c0), EC 6.2.1.2, 6.2.1.3
   ATP + CoA + fa11 => AMP + PPi + Iso-C17:0 CoA  (cytosol)
   Genes: NC_003228_3_305 or NC_003228_3_3566 or NC_003228_3_4193 or NC_003228_3_453

107. acyl coa transferase (c18:1(c9)) (rxn12282_c0), EC 6.2.1.2, 6.2.1.3
   ATP + CoA + Oleate => H+ + AMP + PPi + cis-octadec-9-enoyl-coa  (cytosol)
   Genes: NC_003228_3_305 or NC_003228_3_3566 or NC_003228_3_4193 or NC_003228_3_453
   MetaNetX MNXR122919

108. b-ketoacyl synthetase (Iso-C14:0) (rxn13667_c0), EC 2.3.1.179, 2.3.1.41
   12 H+ + 8 NADPH + 4 Malonyl-acyl-carrierprotein- + Iso-C6:0 ACP => 4 CO2 + 4 H2O + 8 NADP + 4 ACP + Iso-C14:0 ACP  (cytosol)
   Genes: NC_003228_3_167

109. b-ketoacyl synthetase (Iso-C15:0) (rxn13668_c0), EC 2.3.1.179, 2.3.1.41
   12 H+ + 8 NADPH + 4 Malonyl-acyl-carrierprotein- + Iso-C7:0 ACP => 4 CO2 + 4 H2O + 8 NADP + 4 ACP + iso-C15:0 ACP  (cytosol)
   Genes: NC_003228_3_167

110. b-ketoacyl synthetase (C15:0) (rxn13669_c0), EC 2.3.1.179, 2.3.1.41
   15 H+ + 10 NADPH + 5 Malonyl-acyl-carrierprotein- + Fatty Acid (n-C5:0 ACP) => 5 CO2 + 5 H2O + 10 NADP + 5 ACP + pentadecanoyl-ACP (n-C15:0ACP)  (cytosol)
   Genes: NC_003228_3_167

111. b-ketoacyl synthetase (Iso-C16:0) (rxn13671_c0), EC 2.3.1.179, 2.3.1.41
   15 H+ + 10 NADPH + 5 Malonyl-acyl-carrierprotein- + Iso-C6:0 ACP => 5 CO2 + 5 H2O + 10 NADP + 5 ACP + Iso-C16:0 ACP  (cytosol)
   Genes: NC_003228_3_167

112. b-ketoacyl synthetase (C17:0) (rxn13673_c0), EC 2.3.1.179, 2.3.1.41
   18 H+ + 12 NADPH + 6 Malonyl-acyl-carrierprotein- + Fatty Acid (n-C5:0 ACP) => 6 CO2 + 6 H2O + 12 NADP + 6 ACP + heptadecanoyl-ACP (n-C17:0ACP)  (cytosol)
   Genes: NC_003228_3_167

113. RXN-9548 (rxn34724_c0), EC 3.1.2.14
   H2O + Stearoyl-[acyl-carrier protein] => H+ + ACP + ocdca  (cytosol)

Genes: NC_003228_3_305, NC_003228_3_3566, NC_003228_3_4193, NC_003228_3_453, NC_003228_3_789, NC_003228_3_167, NC_003228_3_2978, NC_003228_3_3833, NC_003228_3_1323, NC_003228_3_1211, NC_003228_3_1995, NC_003228_3_3795